propanoyl CoA degradation I in an organism or community that the file does not name
Subsystem of akk_GCF_018847135.1 (Zhangjyfree/fast-mic-manuscript), a genome-scale metabolic model of an organism or community that the file does not name. It holds 4 reactions and 2 genes.

- L-methylmalonyl-CoA ⇌ Succinyl-CoA in the cytosol. (R)-Methylmalonyl-CoA CoA-carbonylmutase (EC 5.4.99.2), encoded by NZ_CP072025_1_2210.
- ATP + H2CO3 + Propionyl-CoA → Phosphate + H+ + ADP + D-methylmalonyl-CoA in the cytosol. Propanoyl-CoA:carbon-dioxide ligase (ADP-forming) (EC 6.4.1.3), encoded by NZ_CP072025_1_234.
- L-methylmalonyl-CoA ⇌ D-methylmalonyl-CoA in the cytosol. Methylmalonyl-CoA epimerase (EC 5.1.99.1), no gene assigned.
- 4 H+ + ATP + H2CO3 + Butyryl-CoA → Phosphate + ADP + Ethylmalonyl-CoA in the cytosol. butanoyl-CoA:carbon-dioxide ligase (ADP-forming) (EC 6.4.1.3), encoded by NZ_CP072025_1_234.